Vitamin B6 metabolism in Escherichia coli 9 1649
Subsystem of AGORA2 Escherichia coli 9 1649, a genome-scale metabolic model of Escherichia coli 9 1649, version 2.01. It holds 15 reactions and 22 genes.

1. Erythrose 4-phosphate dehydrogenase (E4PD), EC 1.2.1.72
   D-Erythrose 4-phosphate + H2O + NAD+ <=> 4-Phospho-D-erythronate + 2 H+ + NADH  (cytosol)
   Genes: 869685.3.2448.peg

2. Erythronate 4-phosphate (4per) dehydrogenase (PERD), EC 1.1.1.290
   4-Phospho-D-erythronate + NAD+ <=> H+ + NADH + 2-Oxo-3-hydroxy-4-phosphobutanoate  (cytosol)
   Genes: 869685.3.3458_3.peg or 869685.3.3920_4.peg

3. O-Phospho-4-hydroxy-L-threonine:2-oxoglutarate aminotransferase (OHPBAT), EC 2.6.1.52
   L-glutamate + 2-Oxo-3-hydroxy-4-phosphobutanoate <=> 2-Oxoglutarate + O-Phospho-4-hydroxy-L-threonine  (cytosol)
   Genes: 869685.3.1870.peg

4. 4-Hydroxy-L-threonine synthase (4HTHRS), EC 4.2.3.1
   H2O + O-Phospho-4-hydroxy-L-threonine => 4-Hydroxy-L-threonine + phosphate  (cytosol)
   Genes: EC91649_RS08255 or WP_000781073.1

5. NAD-dependent threonine 4-phosphate dehydrogenase (PHTHRDH), EC 1.1.1.262
   NAD+ + O-Phospho-4-hydroxy-L-threonine <=> 2-Amino-3-oxo-4-phosphonooxybutyrate + H+ + NADH  (cytosol)
   Genes: 869685.3.1544_7.peg or 869685.3.915_6.peg

6. 4-hydroxythreonine-4-phosphate dehydrogenase (AMOPBHL), EC 1.1.1.262
   2-Amino-3-oxo-4-phosphonooxybutyrate + H+ => 3-Amino-2-oxopropyl phosphate + CO2  (cytosol)
   Genes: EC91649_RS12535 or WP_001059573.1 or EC91649_RS08520

7. pyridoxine 5-phosphate synthase (PDX5PSYN), EC 2.6.99.2
   3-Amino-2-oxopropyl phosphate + 1-deoxy-D-xylulose 5-phosphate => 2 H2O + H+ + Pyridoxine 5-phosphate + phosphate  (cytosol)
   Genes: 869685.3.3667.peg

8. Pyridoxine 5-Phosphate Oxidase (PDX5PO), EC 1.4.3.5
   O2 + Pyridoxine 5-phosphate => Hydrogen peroxide + Pyridoxal 5-phosphate  (cytosol)
   Genes: 869685.3.2654.peg

9. Pyridoxal 5-Phosphate Phosphatase (PYDXPP), EC 3.1.3.74
   H2O + Pyridoxal 5-phosphate => phosphate + Pyridoxal  (cytosol)
   Genes: 869685.3.1618_16.peg

10. Pyridoxal Kinase (PYDXK), EC 2.7.1.35
   ATP + Pyridoxal => ADP + H+ + Pyridoxal 5-phosphate  (cytosol)
   Genes: 869685.3.2652_11.peg or 869685.3.3540_11.peg

11. pyridoxine 5-phosphate oxidase (anaerboic (PDX5PO2), EC 1.4.3.5
   NAD+ + Pyridoxine 5-phosphate => H+ + NADH + Pyridoxal 5-phosphate  (cytosol)

12. 4-(phosphonooxy)threonine:NAD oxidoreductase (POTOR)
   NAD+ + O-Phospho-4-hydroxy-L-threonine <=> 3-Amino-2-oxopropyl phosphate + CO2 + NADH  (cytosol)
   Genes: EC91649_RS08520 or WP_001059573.1 or EC91649_RS12535

13. Pyridoxamine Kinase (PYDAMK), EC 2.7.1.35
   ATP + Pyridoxamine => ADP + H+ + Pyridoxamine 5-phosphate  (cytosol)
   Genes: (EC91649_RS15080 or EC91649_RS19500 or WP_001350223.1) or (WP_000241663.1 or EC91649_RS08250)

14. Pyridoxamine 5-Phosphate Oxidase (PYAM5POr), EC 1.4.3.5
   H2O + O2 + Pyridoxamine 5-phosphate => Hydrogen peroxide + Ammonium + Pyridoxal 5-phosphate  (cytosol)
   Genes: EC91649_RS15090

15. Pyridoxine Kinase (PYDXNK), EC 2.7.1.35
   ATP + Pyridoxine => ADP + H+ + Pyridoxine 5-phosphate  (cytosol)
   Genes: (EC91649_RS15080 or EC91649_RS19500 or WP_001350223.1) or (EC91649_RS08250 or WP_000241663.1)

Genes: EC91649_RS08255, WP_000781073.1, EC91649_RS12535, WP_001059573.1, EC91649_RS08520, 869685.3.2448.peg, 869685.3.1870.peg, 869685.3.2654.peg, 869685.3.3667.peg, 869685.3.3458_3.peg, 869685.3.3920_4.peg, 869685.3.1544_7.peg, 869685.3.915_6.peg, EC91649_RS15090, EC91649_RS15080, EC91649_RS19500, WP_001350223.1, WP_000241663.1, EC91649_RS08250, 869685.3.2652_11.peg, 869685.3.3540_11.peg, 869685.3.1618_16.peg